One subsystem of AGORA2 Escherichia coli KTE113, a genome-scale metabolic model of Escherichia coli KTE113, version 2.01: 12 reactions and 19 genes.

reaction | equation | compartment | EC | gene rule | PMID
D-Glutamate hydro-lyase (cyclizing) | D-Glutamate <=> 5-Oxo-D-proline + Water | cytosol | - | WIE_RS08875 | -
glutamate racemase | D-Glutamate <=> L-glutamate | cytosol | 5.1.1.3 | 1169377.3.4507.peg | -
4-aminobutyrate transaminase | 4-Aminobutanoate + 2-Oxoglutarate <=> L-glutamate + Succinic semialdehyde | cytosol | 2.6.1.19 | WIE_RS08755 | -
L-Alanine Transaminase | 2-Oxoglutarate + L-alanine <=> L-glutamate + Pyruvate | cytosol | 2.6.1.2 | 1169377.3.2716.peg | -
ATP:L-glutamate 1-phosphotransferase | ATP + L-glutamate + proton <=> ADP + L-Glutamyl 1-phosphate | cytosol | - | WIE_RS07420 or WP_000111269.1 | -
Glutamine Synthetase | ATP + L-glutamate + Ammonium => ADP + L-glutamine + proton + hydrogenphosphate | cytosol | 6.3.1.2 | 1169377.3.4402_18.peg | -
glutaminase | L-glutamine + Water => L-glutamate + Ammonium | cytosol | 1.4.1.13, 1.4.7.1, 3.5.1.2, 3.5.1.38, 4.3.3.6, 6.3.4.2, 6.3.5.2, 6.3.5.4, 6.3.5.5 | 1169377.3.1880.peg or 1169377.3.789.peg | -
Glutamate Decarboxylase | L-glutamate + proton => 4-Aminobutanoate + Carbon dioxide | cytosol | 4.1.1.15 | WIE_RS04205 or (WP_001295380.1 or WP_000978629.1) | -
L-Glutamate:NADP+ oxidoreductase (transaminating) | 2 L-glutamate + Nicotinamide adenine dinucleotide phosphate <=> 2-Oxoglutarate + L-glutamine + proton + Nicotinamide adenine dinucleotide phosphate - reduced | cytosol | 1.4.1.13 | (WIE_RS08815 or WIE_RS05790) and WIE_RS05795 | -
glutamate synthase (NADH2) | 2-Oxoglutarate + L-glutamine + proton + Nicotinamide adenine dinucleotide - reduced => 2 L-glutamate + Nicotinamide adenine dinucleotide | cytosol | 1.4.1.13 | 1169377.3.2868_2.peg or 1169377.3.3694_1.peg or 1169377.3.3695_2.peg | -
1-pyrroline-5-carboxylate dehydrogenase | 1-Pyrroline-5-carboxylate + 2 Water + Nicotinamide adenine dinucleotide => L-glutamate + proton + Nicotinamide adenine dinucleotide - reduced | cytosol | 1.5.1.12 | WIE_RS16510 | -
1-pyrroline-5-carboxylate dehydrogenase | L-Glutamate 5-semialdehyde + Water + Nicotinamide adenine dinucleotide => L-glutamate + 2 proton + Nicotinamide adenine dinucleotide - reduced | cytosol | 1.5.1.12 | WIE_RS16510 | -

Subsystem: Glutamate metabolism